One subsystem of 1496.5035.PATRIC.KEGGprot.bhi (csbl/cdifficile_diet_interactions), a genome-scale metabolic model of an organism or community that the file does not name: 5 reactions and 14 genes.
The model file names no subsystems; reactions are grouped by the subsystem or pathway that their identifiers have in BiGG, VMH, KEGG or MetaCyc, so a group may be only a fragment of its pathway.
The model names genes by KEGG entries, such as cdf:CD630_36300. These are probably homologs, not this organism's own genes.

1. rxn07486, EC 2.7.1.69
   L-Ascorbate + Protein N-pros-phosphohistidine <-> L-Ascorbate 6-phosphate + Protein histidine  (cytosol)
   Genes: cdf:CD630_36300 or sga:GALLO_2114 or stb:SGPB_1907 or cdf:CD630_25550 or cdc:CD196_2392 or crn:CAR_c15250 or dpm:FNV33_02195 or cdf:CD630_36290 or bcir:C2I06_15950 or pih:UB51_09680

2. 5-Dehydro-4-deoxy-D-glucarate tartronate-semialdehyde-lyase, EC 4.1.2.20
   5-Dehydro-4-deoxy-D-glucarate <-> Tartronate semialdehyde + Pyruvate  (cytosol)
   Genes: cdc:CD196_1881

3. rxn02346, EC 4.1.2.20
   Pyruvate + Tartronate semialdehyde <-> 2-Dehydro-3-deoxy-D-glucarate  (cytosol)
   Genes: cdc:CD196_1881

4. L-Galactose:Nad+ 1-Oxidoreductase, EC 1.1.1.122, 1.1.1.316
   L-Galactose + NAD <-> L-Galactono-1,4-lactone + NADH + H+  (cytosol)
   Genes: pbk:Back11_08380 or rxy:Rxyl_3006

5. D-Glucuronolactone:NAD+ oxidoreductase, EC 1.2.1.3
   Glucurone + 2 H2O + NAD <-> D-Glucarate + NADH + 3 H+  (cytosol)
   Genes: cdc:CD196_2070

Genes: cdf:CD630_36300, sga:GALLO_2114, stb:SGPB_1907, cdf:CD630_25550, cdc:CD196_2392, crn:CAR_c15250, dpm:FNV33_02195, cdf:CD630_36290, bcir:C2I06_15950, pih:UB51_09680, cdc:CD196_1881, pbk:Back11_08380, rxy:Rxyl_3006, cdc:CD196_2070

Subsystem: Ascorbate and aldarate metabolism